ROS Detoxification in an organism or community that the file does not name
Subsystem of iDT1294Photo (wasd-2025/PNSB), a genome-scale metabolic model of an organism or community that the file does not name. It holds 3 reactions and 3 genes.
The model file names no subsystems; reactions are grouped by the subsystem or pathway that their identifiers have in BiGG, VMH, KEGG or MetaCyc, so a group may be only a fragment of its pathway.

- 2 Superoxide anion + 2 H+ → O2 + Hydrogen peroxide in the unknown. Superoxide dismutase (EC 1.15.1.1), encoded by RPE_RS00965 or RPE_RS19200.
- 2 Hydrogen peroxide → O2 + 2 H2O in the unknown. Catalase (EC 1.11.1.21, 1.11.1.6), encoded by RPE_RS01275.
- 2 H+ + Hydrogen peroxide + 2 Ferrocytochrome c-553 ⇌ 2 H2O + 2 Ferricytochrome c-553 in the unknown. CCP (EC 1.11.1.5), no gene assigned.